One subsystem of Path2Models BMID000000142371, a genome-scale metabolic model of Pseudomonas stutzeri DSM 10701: 3 reactions and 4 genes.
The model assigns no subsystems; reactions are grouped by the KEGG pathway of their KEGG reaction, so a group may be only a fragment of its pathway. Arrows are two-way because the pipeline did not curate directions.

1. Homogentisate:oxygen 1,2-oxidoreductase (decyclizing), EC 1.13.11.5
   H(+) + 4-maleylacetoacetate <-> homogentisate + dioxygen  (intracellular)
   Genes: PSJM300_08800
   KEGG R02519

2. 4-fumarylacetoacetate fumarylhydrolase, EC 3.7.1.2
   H2O + 4-fumarylacetoacetate(2-) <-> H(+) + acetoacetate + fumarate(2-)  (intracellular)
   Genes: PSJM300_08805
   KEGG R01364

3. R05509, EC 2.8.3.12
   acetate + acryloyl-CoA(4-) <-> acrylate + acetyl-CoA(4-)  (intracellular)
   Genes: PSJM300_11760 or PSJM300_11765
   KEGG R05509

Subsystem: Styrene degradation